AGORA2 Salmonella enterica subsp enterica serovar Enteritidis str CDC 2010K 1558: Peptide metabolism
Organism: Salmonella enterica subsp enterica serovar Enteritidis str CDC 2010K 1558
18 reactions and 7 genes.

- L-alanyl-L-aspartate + Water <-> L-alanine + L-aspartate in the cytosol. Hydrolysis of L-alanyl-L-aspartate (EC 3.4.11.23), encoded by SEEE1558_RS31950 or SEEE1558_RS41760 or SEEE1558_RS33025 or SEEE1558_RS29515 or SEEE1558_RS25335 or SEEE1558_RS31380 or (SEEE1558_RS25335 or SEEE1558_RS24555).
- L-alanyl-L-glutamine + Water <-> L-alanine + L-glutamine in the cytosol. Hydrolysis of L-alanyl-L-glutamine (EC 3.4.11.23), encoded by SEEE1558_RS31950 or SEEE1558_RS41760 or SEEE1558_RS33025 or SEEE1558_RS29515 or SEEE1558_RS25335 or SEEE1558_RS31380 or (SEEE1558_RS24555 or SEEE1558_RS25335).
- L-alanyl-L-glutamate + Water <-> L-alanine + L-glutamate in the cytosol. Hydrolysis of L-alanyl-L-glutamate (EC 3.4.11.23), encoded by SEEE1558_RS31950 or SEEE1558_RS41760 or SEEE1558_RS33025 or SEEE1558_RS29515 or SEEE1558_RS25335 or SEEE1558_RS31380 or (SEEE1558_RS25335 or SEEE1558_RS24555).
- L-alanylglycine + Water <-> L-alanine + Glycine in the cytosol. Hydrolysis of L-alanylglycine (EC 3.4.11.23), encoded by SEEE1558_RS31950 or SEEE1558_RS41760 or SEEE1558_RS33025 or SEEE1558_RS29515 or SEEE1558_RS25335 or SEEE1558_RS31380 or (SEEE1558_RS24555 or SEEE1558_RS25335).
- L-alanyl-L-histidine + Water <-> L-alanine + L-histidine in the cytosol. Hydrolysis of L-alanyl-L-histidine (EC 3.4.11.23), encoded by SEEE1558_RS31950 or SEEE1558_RS41760 or SEEE1558_RS33025 or SEEE1558_RS29515 or SEEE1558_RS25335 or SEEE1558_RS31380 or (SEEE1558_RS25335 or SEEE1558_RS24555).
- L-alanyl-L-leucine + Water <-> L-alanine + L-leucine in the cytosol. Hydrolysis of L-alanyl-L-leucine (EC 3.4.11.23), encoded by SEEE1558_RS31950 or SEEE1558_RS41760 or SEEE1558_RS33025 or SEEE1558_RS29515 or SEEE1558_RS25335 or SEEE1558_RS31380 or (SEEE1558_RS25335 or SEEE1558_RS24555).
- L-alanyl-L-threonine + Water <-> L-alanine + L-threonine in the cytosol. Hydrolysis of L-alanyl-L-threonine (EC 3.4.11.23), encoded by SEEE1558_RS31950 or SEEE1558_RS41760 or SEEE1558_RS33025 or SEEE1558_RS29515 or SEEE1558_RS25335 or SEEE1558_RS31380 or (SEEE1558_RS25335 or SEEE1558_RS24555).
- Water + L-methionyl-L-alanine <-> L-alanine + L-methionine in the cytosol. Hydrolysis of L-methionyl-L-alanine (EC 3.4.11.23), encoded by SEEE1558_RS31950 or SEEE1558_RS41760 or SEEE1558_RS33025 or SEEE1558_RS29515 or SEEE1558_RS25335 or SEEE1558_RS31380 or (SEEE1558_RS25335 or SEEE1558_RS24555).
- Glycyl-L-methionine + Water <-> Glycine + L-methionine in the cytosol. Hydrolysis of Glycyl-L-methionine (EC 3.4.11.23), encoded by SEEE1558_RS31950 or SEEE1558_RS41760 or SEEE1558_RS33025 or SEEE1558_RS29515 or SEEE1558_RS25335 or SEEE1558_RS31380 or (SEEE1558_RS24555 or SEEE1558_RS25335).
- Glycyl-L-asparagine + Water <-> L-asparagine + Glycine in the cytosol. Hydrolysis of Glycyl-L-asparagine (EC 3.4.11.23), encoded by SEEE1558_RS31950 or SEEE1558_RS41760 or SEEE1558_RS33025 or SEEE1558_RS29515 or SEEE1558_RS25335 or SEEE1558_RS31380 or (SEEE1558_RS24555 or SEEE1558_RS25335).
- Glycyl-L-aspartate + Water <-> L-aspartate + Glycine in the cytosol. Hydrolysis of Glycyl-L-aspartate (EC 3.4.11.23), encoded by SEEE1558_RS31950 or SEEE1558_RS41760 or SEEE1558_RS33025 or SEEE1558_RS29515 or SEEE1558_RS25335 or SEEE1558_RS31380 or (SEEE1558_RS24555 or SEEE1558_RS25335).
- Glycyl-L-glutamine + Water <-> L-glutamine + Glycine in the cytosol. Hydrolysis of Glycyl-L-glutamine (EC 3.4.11.23), encoded by SEEE1558_RS31950 or SEEE1558_RS41760 or SEEE1558_RS33025 or SEEE1558_RS29515 or SEEE1558_RS25335 or SEEE1558_RS31380 or (SEEE1558_RS25335 or SEEE1558_RS24555).
- Glycyl-L-glutamate + Water <-> L-glutamate + Glycine in the cytosol. Hydrolysis of Glycyl-L-glutamate (EC 3.4.11.23), encoded by SEEE1558_RS31950 or SEEE1558_RS41760 or SEEE1558_RS33025 or SEEE1558_RS29515 or SEEE1558_RS25335 or SEEE1558_RS31380 or (SEEE1558_RS25335 or SEEE1558_RS24555).
- Glycylleucine + Water <-> Glycine + L-leucine in the cytosol. Hydrolysis of Glycylleucine (EC 3.4.11.2), encoded by SEEE1558_RS31950 or SEEE1558_RS41760 or SEEE1558_RS33025 or SEEE1558_RS29515 or SEEE1558_RS25335 or SEEE1558_RS31380 or (SEEE1558_RS25335 or SEEE1558_RS24555).
- Glycylphenylalanine + Water <-> Glycine + L-phenylalanine in the cytosol. Hydrolysis of Glycylphenylalanine (EC 3.4.11.2), encoded by SEEE1558_RS31950 or SEEE1558_RS41760 or SEEE1558_RS33025 or SEEE1558_RS29515 or SEEE1558_RS25335 or SEEE1558_RS31380 or (SEEE1558_RS24555 or SEEE1558_RS25335).
- Glycylproline + Water <-> Glycine + L-proline in the cytosol. Hydrolysis of Prolylglycine (EC 3.4.13.18), encoded by SEEE1558_RS31950 or SEEE1558_RS41760 or SEEE1558_RS33025 or SEEE1558_RS29515 or SEEE1558_RS25335 or SEEE1558_RS31380 or (SEEE1558_RS24555 or SEEE1558_RS25335).
- Glycyl-L-tyrosine + Water <-> Glycine + L-tyrosine in the cytosol. Hydrolysis of Glycyl-L-tyrosine (EC 3.4.11.23), encoded by SEEE1558_RS31950 or SEEE1558_RS41760 or SEEE1558_RS33025 or SEEE1558_RS29515 or SEEE1558_RS25335 or SEEE1558_RS31380 or (SEEE1558_RS24555 or SEEE1558_RS25335).
- Gly-Cys + Water -> L-cysteine + Glycine in the cytosol. Gly-Cys aminopeptidase, encoded by SEEE1558_RS31950 or SEEE1558_RS41760 or SEEE1558_RS33025 or SEEE1558_RS29515 or SEEE1558_RS25335 or SEEE1558_RS31380 or (SEEE1558_RS25335 or SEEE1558_RS24555).

Genes: SEEE1558_RS31950, SEEE1558_RS41760, SEEE1558_RS33025, SEEE1558_RS29515, SEEE1558_RS25335, SEEE1558_RS31380, SEEE1558_RS24555